Metabolic pathways - Streptomyces sp. 769 (part 10 of 10)
KEGG pathway stre01100
Organism: Streptomyces sp. 769 (Prokaryotes > Bacteria > Actinomycetota > Streptomyces)
Genes are placed on KEGG's reference pathway by orthology. The organism may not use every step.

Further reactions
  3-Oxoacyl-[acyl-carrier protein] <=> (3R)-3-Hydroxyacyl-[acyl-carrier protein]. (3R)-3-Hydroxyacyl-[acyl-carrier protein] + NADP+ <=> 3-Oxoacyl-[acyl-carrier protein] + NADPH + H+ (R02767, EC 1.1.1.100). Catalysed by 3-oxoacyl-[acyl-carrier protein] reductase: GZL_00070, GZL_00330, GZL_01216, GZL_01282, GZL_03470, GZL_06672, GZL_06697, GZL_07003, GZL_07559, GZL_08231, GZL_08236, GZL_08445, GZL_08622, GZL_08728, GZL_09343.
  (3R)-3-Hydroxyacyl-[acyl-carrier protein] <=> trans-2,3-Dehydroacyl-[acyl-carrier protein]. (3R)-3-Hydroxyacyl-[acyl-carrier protein] <=> trans-2,3-Dehydroacyl-[acyl-carrier protein] + H2O (R10208, EC 4.2.1.59). Catalysed by 3-hydroxyacyl-[acyl-carrier-protein] dehydratase: GZL_09030.
  UDP-N-acetylmuramoyl-L-alanine <=> UDP-N-acetylmuramoyl-L-alanyl-D-glutamate. ATP + UDP-N-acetylmuramoyl-L-alanine + D-Glutamate <=> ADP + Orthophosphate + UDP-N-acetylmuramoyl-L-alanyl-D-glutamate (R02783, EC 6.3.2.9). Catalysed by UDP-N-acetylmuramoylalanine--D-glutamate ligase: GZL_06434.
  UDP-N-acetylmuramoyl-L-alanyl-gamma-D-glutamyl-L-lysine <=> UDPMurNAc(oyl-L-Ala-D-gamma-Glu-L-Lys-D-Ala-D-Ala). ATP + UDP-N-acetylmuramoyl-L-alanyl-gamma-D-glutamyl-L-lysine + D-Alanyl-D-alanine <=> ADP + Orthophosphate + UDPMurNAc(oyl-L-Ala-D-gamma-Glu-L-Lys-D-Ala-D-Ala) (R04573, EC 6.3.2.10). Catalysed by UDP-N-acetylmuramoyl-tripeptide--D-alanyl-D-alanine ligase: GZL_06432.
  UDPMurNAc(oyl-L-Ala-D-gamma-Glu-L-Lys-D-Ala-D-Ala) <=> MurAc(oyl-L-Ala-D-gamma-Glu-L-Lys-D-Ala-D-Ala)-diphospho-undecaprenol. UDPMurNAc(oyl-L-Ala-D-gamma-Glu-L-Lys-D-Ala-D-Ala) + di-trans,poly-cis-Undecaprenyl phosphate <=> UMP + MurAc(oyl-L-Ala-D-gamma-Glu-L-Lys-D-Ala-D-Ala)-diphospho-undecaprenol (R05629, EC 2.7.8.13). Catalysed by phospho-N-acetylmuramoyl-pentapeptide-transferase: GZL_06433.
  MurAc(oyl-L-Ala-D-gamma-Glu-L-Lys-D-Ala-D-Ala)-diphospho-undecaprenol <=> Undecaprenyl-diphospho-N-acetylmuramoyl-(N-acetylglucosamine)-L-alanyl-gamma-D-glutamyl-L-lysyl-D-alanyl-D-alanine. MurAc(oyl-L-Ala-D-gamma-Glu-L-Lys-D-Ala-D-Ala)-diphospho-undecaprenol + UDP-N-acetyl-alpha-D-glucosamine <=> Undecaprenyl-diphospho-N-acetylmuramoyl-(N-acetylglucosamine)-L-alanyl-gamma-D-glutamyl-L-lysyl-D-alanyl-D-alanine + UDP (R05662, EC 2.4.1.227). Catalysed by UDP-N-acetylglucosamine--N-acetylmuramyl-(pentapeptide) pyrophosphoryl-undecaprenol N-acetylglucosamine transferase: GZL_03334, GZL_06436, GZL_p00047.
  Undecaprenyl-diphospho-N-acetylmuramoyl-(N-acetylglucosamine)-L-alanyl-gamma-D-glutamyl-L-lysyl-D-alanyl-D-alanine <=> Undecaprenyl-diphospho-N-acetylmuramoyl-(N-acetylglucosamine)-L-alanyl-D-isoglutaminyl-L-lysyl-D-alanyl-D-alanine. ATP + Undecaprenyl-diphospho-N-acetylmuramoyl-(N-acetylglucosamine)-L-alanyl-gamma-D-glutamyl-L-lysyl-D-alanyl-D-alanine + Ammonia <=> ADP + Orthophosphate + Undecaprenyl-diphospho-N-acetylmuramoyl-(N-acetylglucosamine)-L-alanyl-D-isoglutaminyl-L-lysyl-D-alanyl-D-alanine (R05030, EC 6.3.5.13). Catalysed by lipid II isoglutaminyl synthase (glutamine-hydrolysing): GZL_01315; lipid II isoglutaminyl synthase (glutamine-hydrolysing): GZL_01314.
  XTP <=> Xanthosine 5'-phosphate. XTP + H2O <=> Xanthosine 5'-phosphate + Diphosphate (R02720, EC 3.6.1.66). Catalysed by XTP/dITP diphosphohydrolase: GZL_05567.
  5-Hydroxyindoleacetaldehyde <=> Serotonin. Serotonin + H2O + Oxygen <=> 5-Hydroxyindoleacetaldehyde + Ammonia + Hydrogen peroxide (R02908, EC 1.4.3.4). Catalysed by monoamine oxidase: GZL_00708, GZL_02744.
  Pantetheine <=> Pantetheine 4'-phosphate. ATP + Pantetheine <=> ADP + Pantetheine 4'-phosphate (R02971, EC 2.7.1.33). Catalysed by type I pantothenate kinase: GZL_05106; type III pantothenate kinase: GZL_04251.
  Reduced coenzyme F420 <=> Coenzyme F420. Coenzyme F420 + Hydrogen <=> Reduced coenzyme F420 (R03025, EC 1.12.98.1). Catalysed by coenzyme F420 hydrogenase subunit beta: GZL_08882.
  UDP-N-acetylmuramoyl-L-alanine <=> UDP-N-acetylmuramate. ATP + UDP-N-acetylmuramate + L-Alanine <=> ADP + Orthophosphate + UDP-N-acetylmuramoyl-L-alanine (R03193, EC 6.3.2.8). Catalysed by UDP-N-acetylmuramate--alanine ligase: GZL_02758.
  O-Acetyl-L-homoserine <=> L-Cystathionine. O-Acetyl-L-homoserine + L-Cysteine <=> L-Cystathionine + Acetate (R03217, EC 2.5.1.48). Catalysed by cystathionine gamma-synthase: GZL_03729.
  4-Trimethylammoniobutanal <=> 4-Trimethylammoniobutanoate. 4-Trimethylammoniobutanal + NAD+ + H2O <=> 4-Trimethylammoniobutanoate + NADH + H+ (R03283, EC 1.2.1.3). Catalysed by aldehyde dehydrogenase (NAD+): GZL_00290, GZL_00686, GZL_03769, GZL_04301, GZL_06181, GZL_06821.
  2-Carboxy-2,5-dihydro-5-oxofuran-2-acetate <=> 3-Carboxy-cis,cis-muconate (R03307, EC 5.5.1.2). Catalysed by 3-carboxy-cis,cis-muconate cycloisomerase: GZL_08749.
  3-Carboxy-cis,cis-muconate <=> 3,4-Dihydroxybenzoate. 3,4-Dihydroxybenzoate + Oxygen <=> 3-Carboxy-cis,cis-muconate (R01631, EC 1.13.11.3). Catalysed by protocatechuate 3,4-dioxygenase, alpha subunit: GZL_02699; protocatechuate 3,4-dioxygenase, beta subunit: GZL_02700, GZL_08748.
  2-Carboxy-2,5-dihydro-5-oxofuran-2-acetate <=> 2-Oxo-2,3-dihydrofuran-5-acetate. 2-Carboxy-2,5-dihydro-5-oxofuran-2-acetate <=> 2-Oxo-2,3-dihydrofuran-5-acetate + CO2 (R03470, EC 4.1.1.44). Catalysed by 4-carboxymuconolactone decarboxylase: GZL_01611; 3-oxoadipate enol-lactonase / 4-carboxymuconolactone decarboxylase: GZL_02577.
  2',3'-Cyclic AMP <=> 3'-AMP. 2',3'-Cyclic AMP + H2O <=> 3'-AMP (R03537, EC 3.1.4.16). Catalysed by 2',3'-cyclic-nucleotide 2'-phosphodiesterase / 3'-nucleotidase: GZL_06522.
  3'-AMP <=> Adenosine. 3'-AMP + H2O <=> Adenosine + Orthophosphate (R01562, EC 3.1.3.6). Catalysed by 2',3'-cyclic-nucleotide 2'-phosphodiesterase / 3'-nucleotidase: GZL_06522.
  2',3'-Cyclic UMP <=> 3'-UMP. 2',3'-Cyclic UMP + H2O <=> 3'-UMP (R03538, EC 3.1.4.16). Catalysed by 2',3'-cyclic-nucleotide 2'-phosphodiesterase / 3'-nucleotidase: GZL_06522.
  3'-UMP <=> Uridine. 3'-UMP + H2O <=> Uridine + Orthophosphate (R01877, EC 3.1.3.6). Catalysed by 2',3'-cyclic-nucleotide 2'-phosphodiesterase / 3'-nucleotidase: GZL_06522.
  Cyanate <=> Carbamate. Cyanate + H+ + HCO3- <=> CO2 + Carbamate (R03546, EC 4.2.1.104). Catalysed by cyanate lyase: GZL_07950.
  Carbamate <=> Carbamoyl phosphate. ATP + Carbamate <=> ADP + Carbamoyl phosphate (R01395, EC 6.3.5.5). Catalysed by carbamoyl-phosphate synthase large subunit: GZL_01757, GZL_07216; carbamoyl-phosphate synthase small subunit: GZL_07215.
  D-Allose 6-phosphate <=> D-Allulose 6-phosphate (R09030, EC 5.3.1.6). Catalysed by ribose 5-phosphate isomerase B: GZL_05781.
  L-Selenocysteine <=> L-Alanine + Hydrogen selenide. L-Selenocysteine + Reduced acceptor <=> Hydrogen selenide + L-Alanine + Acceptor (R03599, EC 4.4.1.16). Catalysed by cysteine desulfurase / selenocysteine lyase: GZL_01159, GZL_02668, GZL_06612.
  2-Dehydro-3-deoxy-L-fuconate <=> L-Fuconate. L-Fuconate <=> 2-Dehydro-3-deoxy-L-fuconate + H2O (R03688, EC 4.2.1.68). Catalysed by L-fuconate dehydratase: GZL_06996.
  Aminoacetone <=> Methylglyoxal. Aminoacetone + H2O + Oxygen <=> Methylglyoxal + Ammonia + Hydrogen peroxide (R02529, EC 1.4.3.4). Catalysed by monoamine oxidase: GZL_00708, GZL_02744.
  Phylloquinone <=> Phylloquinol. Phylloquinone + NADH + H+ <=> Phylloquinol + NAD+ (R03816, EC 1.6.5.2). Catalysed by NAD(P)H dehydrogenase (quinone): GZL_00524; NAD(P)H dehydrogenase (quinone): GZL_04297; NAD(P)H dehydrogenase (quinone): GZL_02153.
  Glutaminyl-tRNA <=> L-Glutamyl-tRNA(Gln). Glutaminyl-tRNA + L-Glutamate + Orthophosphate + ADP <=> L-Glutamyl-tRNA(Gln) + L-Glutamine + ATP + H2O (R03905, EC 6.3.5.7). Catalysed by aspartyl-tRNA(Asn)/glutamyl-tRNA(Gln) amidotransferase subunit A: GZL_03247, GZL_05615, GZL_08803; aspartyl-tRNA(Asn)/glutamyl-tRNA(Gln) amidotransferase subunit B: GZL_03245; aspartyl-tRNA(Asn)/glutamyl-tRNA(Gln) amidotransferase subunit C: GZL_03248.
  2',3'-Cyclic CMP <=> 3'-CMP. 2',3'-Cyclic CMP + H2O <=> 3'-CMP (R03929, EC 3.1.4.16). Catalysed by 2',3'-cyclic-nucleotide 2'-phosphodiesterase / 3'-nucleotidase: GZL_06522.
  3'-CMP <=> Cytidine. 3'-CMP + H2O <=> Cytidine + Orthophosphate (R02370, EC 3.1.3.6). Catalysed by 2',3'-cyclic-nucleotide 2'-phosphodiesterase / 3'-nucleotidase: GZL_06522.
  3-Hydroxyisovaleryl-CoA <=> 3-Methylcrotonyl-CoA. 3-Hydroxyisovaleryl-CoA <=> 3-Methylcrotonyl-CoA + H2O (R04137, EC 4.2.1.17). Catalysed by enoyl-CoA hydratase: GZL_02173, GZL_03298, GZL_08099; 3-hydroxyacyl-CoA dehydrogenase / enoyl-CoA hydratase / 3-hydroxybutyryl-CoA epimerase: GZL_02023.
  Globoside <=> alpha-D-Galactosyl-(1->4)-beta-D-galactosyl-(1->4)-beta-D-glucosyl-(1<->1)-ceramide. alpha-D-Galactosyl-(1->4)-beta-D-galactosyl-(1->4)-beta-D-glucosyl-(1<->1)-ceramide + N-Acetyl-D-galactosamine <=> Globoside + H2O (R04184, EC 3.2.1.52). Catalysed by hexosaminidase: GZL_03818, GZL_05516, GZL_05649.
  alpha-D-Galactosyl-(1->4)-beta-D-galactosyl-(1->4)-beta-D-glucosyl-(1<->1)-ceramide <=> Lactosylceramide. alpha-D-Galactosyl-(1->4)-beta-D-galactosyl-(1->4)-beta-D-glucosyl-(1<->1)-ceramide + H2O <=> D-Galactose + Lactosylceramide (R03618, EC 3.2.1.22). Catalysed by alpha-galactosidase: GZL_07409.
  (2S,3S)-3-Hydroxy-2-methylbutanoyl-CoA <=> 2-Methylacetoacetyl-CoA. (2S,3S)-3-Hydroxy-2-methylbutanoyl-CoA + NAD+ <=> 2-Methylacetoacetyl-CoA + NADH + H+ (R04203, EC 1.1.1.35). Catalysed by 3-hydroxyacyl-CoA dehydrogenase / enoyl-CoA hydratase / 3-hydroxybutyryl-CoA epimerase: GZL_02023.
  (2S,3S)-3-Hydroxy-2-methylbutanoyl-CoA <=> 2-Methylbut-2-enoyl-CoA. (2S,3S)-3-Hydroxy-2-methylbutanoyl-CoA <=> 2-Methylbut-2-enoyl-CoA + H2O (R04204, EC 4.2.1.17). Catalysed by enoyl-CoA hydratase: GZL_02173, GZL_03298, GZL_08099; 3-hydroxyacyl-CoA dehydrogenase / enoyl-CoA hydratase / 3-hydroxybutyryl-CoA epimerase: GZL_02023.
  2-Methylbut-2-enoyl-CoA <=> (S)-2-Methylbutanoyl-CoA. (S)-2-Methylbutanoyl-CoA + Acceptor <=> 2-Methylbut-2-enoyl-CoA + Reduced acceptor (R03172, EC 1.3.8.5, 1.3.8.7). Catalysed by acyl-CoA dehydrogenase: GZL_02171, GZL_02809, GZL_06844, GZL_08329, GZL_08539, GZL_09055; short-chain 2-methylacyl-CoA dehydrogenase: GZL_05657.
  4-Hydroxyphenylethanol <=> 4-Hydroxyphenylacetaldehyde. 4-Hydroxyphenylethanol + NAD+ <=> 4-Hydroxyphenylacetaldehyde + NADH + H+ (R04304, EC 1.1.1.90). Catalysed by aryl-alcohol dehydrogenase: GZL_08631.
  O-1-Alk-1-enyl-2-acyl-sn-glycero-3-phosphoethanolamine <=> 1-Alkenyl-2-acylglycerol. O-1-Alk-1-enyl-2-acyl-sn-glycero-3-phosphoethanolamine + H2O <=> 1-Alkenyl-2-acylglycerol + Ethanolamine phosphate (R07381, EC 3.1.4.3). Catalysed by phospholipase C: GZL_01153, GZL_02685, GZL_03239, GZL_04967.
  N-Acetyl-D-galactosaminyl-(N-acetylneuraminyl)-D-galactosyl-D-glucosylceramide <=> GM3. N-Acetyl-D-galactosaminyl-(N-acetylneuraminyl)-D-galactosyl-D-glucosylceramide + H2O <=> GM3 + N-Acetyl-D-galactosamine (R04586, EC 3.2.1.52). Catalysed by hexosaminidase: GZL_03818, GZL_05516, GZL_05649.
  GM3 <=> Lactosylceramide. Lactosylceramide + N-Acetylneuraminate <=> GM3 + H2O (R03491, EC 3.2.1.18). Catalysed by sialidase-1: GZL_02272.
  3-(3-Hydroxyphenyl)propanoic acid <=> 3-(2,3-Dihydroxyphenyl)propanoate. 3-(3-Hydroxyphenyl)propanoic acid + Oxygen + NADH + H+ <=> 3-(2,3-Dihydroxyphenyl)propanoate + H2O + NAD+ (R06786, EC 1.14.13.127). Catalysed by 3-(3-hydroxy-phenyl)propionate hydroxylase: GZL_02980.
  Phenylpropanoate <=> cis-3-(Carboxy-ethyl)-3,5-cyclo-hexadiene-1,2-diol. Phenylpropanoate + Oxygen + NADH + H+ <=> cis-3-(Carboxy-ethyl)-3,5-cyclo-hexadiene-1,2-diol + NAD+ (R06782, EC 1.14.12.19). Catalysed by 3-phenylpropionate/trans-cinnamate dioxygenase ferredoxin reductase component: GZL_05962, GZL_06410, GZL_08483, GZL_08627; 3-phenylpropionate/trans-cinnamate dioxygenase ferredoxin component: GZL_06610, GZL_07817.
  5-Hydroxyindoleacetaldehyde <=> 5-Hydroxyindoleacetate. 5-Hydroxyindoleacetaldehyde + NAD+ + H2O <=> 5-Hydroxyindoleacetate + H+ + NADH (R04903, EC 1.2.1.3). Catalysed by aldehyde dehydrogenase (NAD+): GZL_00290, GZL_00686, GZL_03769, GZL_04301, GZL_06181, GZL_06821.
  5-Hydroxykynurenamine <=> 4,6-Dihydroxyquinoline. 5-Hydroxykynurenamine + H2O + Oxygen <=> 4,6-Dihydroxyquinoline + Ammonia + Hydrogen peroxide + H2O (R04908, EC 1.4.3.4). Catalysed by monoamine oxidase: GZL_00708, GZL_02744.
  5-Hydroxykynurenamine <=> 5-Hydroxykynurenine. 5-Hydroxykynurenamine + CO2 <=> 5-Hydroxykynurenine (R04909, EC 4.1.1.28). Catalysed by aromatic-L-amino-acid/L-tryptophan decarboxylase: GZL_02222, GZL_08019.
  Se-Methyl-L-selenocysteine <=> Methaneselenol. Se-Methyl-L-selenocysteine + H2O <=> Pyruvate + Ammonia + Methaneselenol (R09366, EC 4.4.1.1). Catalysed by cystathionine gamma-lyase: GZL_04627.
  L-Selenocysteine <=> L-Selenocystathionine. O-Phosphorylhomoserine + L-Selenocysteine <=> L-Selenocystathionine + Orthophosphate (R04944, EC 2.5.1.48). Catalysed by cystathionine gamma-synthase: GZL_03729.
  Selenohomocysteine <=> L-Selenomethionine. Selenohomocysteine + 5-Methyltetrahydropteroyltri-L-glutamate <=> L-Selenomethionine + Tetrahydropteroyltri-L-glutamate (R09365, EC 2.1.1.13, 2.1.1.14). Catalysed by 5-methyltetrahydrofolate--homocysteine methyltransferase: GZL_07010; 5-methyltetrahydropteroyltriglutamate--homocysteine methyltransferase: GZL_08229.
  L-Selenomethionine <=> Methaneselenol. L-Selenomethionine + H2O <=> Methaneselenol + Ammonia + 2-Oxobutanoate (R04770, EC 4.4.1.1). Catalysed by cystathionine gamma-lyase: GZL_04627.
  L-Selenomethionine <=> Selenomethionyl-tRNA(Met). ATP + L-Selenomethionine + tRNA(Met) <=> AMP + Diphosphate + Selenomethionyl-tRNA(Met) (R04773, EC 6.1.1.10). Catalysed by methionyl-tRNA synthetase: GZL_04769, GZL_09051.
  L-Selenocysteine <=> L-Selenocystathionine. O-Succinyl-L-homoserine + L-Selenocysteine <=> L-Selenocystathionine + Succinate (R04946, EC 2.5.1.48). Catalysed by cystathionine gamma-synthase: GZL_03729.
  GA2 <=> Lactosylceramide. GA2 + H2O <=> Lactosylceramide + N-Acetyl-D-galactosamine (R03492, EC 3.2.1.52). Catalysed by hexosaminidase: GZL_03818, GZL_05516, GZL_05649.
  2',3'-Cyclic GMP <=> Guanosine 3'-phosphate. 2',3'-Cyclic GMP + H2O <=> Guanosine 3'-phosphate (R05135, EC 3.1.4.16). Catalysed by 2',3'-cyclic-nucleotide 2'-phosphodiesterase / 3'-nucleotidase: GZL_06522.
  Guanosine 3'-phosphate <=> Guanosine. Guanosine 3'-phosphate + H2O <=> Guanosine + Orthophosphate (R02148, EC 3.1.3.6). Catalysed by 2',3'-cyclic-nucleotide 2'-phosphodiesterase / 3'-nucleotidase: GZL_06522.
  trans-3-Chloroacrylic acid <=> trans-3-Chloroallyl aldehyde. trans-3-Chloroallyl aldehyde + H2O <=> trans-3-Chloroacrylic acid + 2 H+ (R05237, EC 1.2.1.3). Catalysed by aldehyde dehydrogenase (NAD+): GZL_00290, GZL_00686, GZL_03769, GZL_04301, GZL_06181, GZL_06821.
  trans-3-Chloroallyl aldehyde <=> trans-3-Chloro-2-propene-1-ol. trans-3-Chloro-2-propene-1-ol + NAD+ <=> trans-3-Chloroallyl aldehyde + NADH + H+ (R05233, EC 1.1.1.1). Catalysed by S-(hydroxymethyl)glutathione dehydrogenase / alcohol dehydrogenase: GZL_06210, GZL_06822; alcohol dehydrogenase, propanol-preferring: GZL_01178.
  trans-3-Chloro-2-propene-1-ol <=> trans-1,3-Dichloropropene. trans-1,3-Dichloropropene + H2O <=> trans-3-Chloro-2-propene-1-ol + Hydrochloric acid (R05367, EC 3.8.1.5). Catalysed by haloalkane dehalogenase: GZL_08308.
  cis-3-Chloroacrylic acid <=> cis-3-Chloroallyl aldehyde. cis-3-Chloroallyl aldehyde + H2O <=> cis-3-Chloroacrylic acid + 2 H+ (R05238, EC 1.2.1.3). Catalysed by aldehyde dehydrogenase (NAD+): GZL_00290, GZL_00686, GZL_03769, GZL_04301, GZL_06181, GZL_06821.
  cis-3-Chloroallyl aldehyde <=> cis-3-Chloro-2-propene-1-ol. cis-3-Chloro-2-propene-1-ol + NAD+ <=> cis-3-Chloroallyl aldehyde + NADH + H+ (R05234, EC 1.1.1.1). Catalysed by S-(hydroxymethyl)glutathione dehydrogenase / alcohol dehydrogenase: GZL_06210, GZL_06822; alcohol dehydrogenase, propanol-preferring: GZL_01178.
  cis-3-Chloro-2-propene-1-ol <=> cis-1,3-Dichloropropene. cis-1,3-Dichloropropene + H2O <=> cis-3-Chloro-2-propene-1-ol + Hydrochloric acid (R05368, EC 3.8.1.5). Catalysed by haloalkane dehalogenase: GZL_08308.
  Chloroacetic acid <=> Chloroacetaldehyde. Chloroacetaldehyde + NAD+ + H2O <=> Chloroacetic acid + NADH + H+ (R05286, EC 1.2.1.3). Catalysed by aldehyde dehydrogenase (NAD+): GZL_00290, GZL_00686, GZL_03769, GZL_04301, GZL_06181, GZL_06821.
  2-Chloroethanol <=> 1,2-Dichloroethane. 1,2-Dichloroethane + H2O <=> 2-Chloroethanol + Hydrochloric acid (R05284, EC 3.8.1.5). Catalysed by haloalkane dehalogenase: GZL_08308.
  Chloroacetic acid <=> Glycolate. Chloroacetic acid + H2O <=> Glycolate + Hydrochloric acid (R05287, EC 3.8.1.2). Catalysed by 2-haloacid dehalogenase: GZL_08733.
  Adipate semialdehyde <=> Adipate. Adipate semialdehyde + NADP+ + H2O <=> Adipate + NADPH + H+ (R05099, EC 1.2.1.4). Catalysed by NADP-dependent aldehyde dehydrogenase: GZL_06632.
  cis-2-Chloro-4-carboxymethylenebut-2-en-1,4-olide <=> 2-Chloromaleylacetate. cis-2-Chloro-4-carboxymethylenebut-2-en-1,4-olide + H2O <=> 2-Chloromaleylacetate (R05511, EC 3.1.1.45). Catalysed by carboxymethylenebutenolidase: GZL_00828.
  Cobalt-precorrin 3 <=> Cobalt-precorrin 4. Cobalt-precorrin 3 + S-Adenosyl-L-methionine <=> Cobalt-precorrin 4 + S-Adenosyl-L-homocysteine (R05809, EC 2.1.1.131). Catalysed by precorrin-2 C20-methyltransferase / precorrin-3B C17-methyltransferase: GZL_04790.
  L-Allothreonine <=> Glycine. L-Allothreonine <=> Glycine + Acetaldehyde (R06171, EC 4.1.2.48). Catalysed by threonine aldolase: GZL_07313, GZL_08365.
  (R)-Lipoate <=> Lipoyl-AMP. ATP + (R)-Lipoate <=> Diphosphate + Lipoyl-AMP (R07770, EC 6.3.1.20). Catalysed by lipoate---protein ligase: GZL_02546.
  4-Fluoromuconolactone <=> 2-Maleylacetate. 4-Fluoromuconolactone + H2O <=> 2-Maleylacetate + Hydrofluoric acid (R08121, EC 3.1.1.45). Catalysed by carboxymethylenebutenolidase: GZL_00828.
  7,9,12-Decaketide intermediate 4 <=> 7,9,12-Decaketide intermediate 5. 7,9,12-Decaketide intermediate 4 + NADPH + H+ <=> 7,9,12-Decaketide intermediate 5 + NADP+ (R09264, EC 1.1.1.-). Catalysed by ketoreductase: GZL_p00217.
  1D-chiro-Inositol <=> 1-Keto-D-chiro-inositol. 1D-chiro-Inositol + NAD+ <=> 1-Keto-D-chiro-inositol + NADH + H+ (R09951, EC 1.1.1.369). Catalysed by myo-inositol 2-dehydrogenase / D-chiro-inositol 1-dehydrogenase: GZL_05692, GZL_05697.
  Linamarin <=> Acetone cyanohydrin. Linamarin + H2O <=> Acetone cyanohydrin + beta-D-Glucose (R10040, EC 3.2.1.21). Catalysed by beta-glucosidase: GZL_01716, GZL_03699, GZL_06093; beta-glucosidase: GZL_05871.
  (S)-2-Aminobutanoate <=> 2-Oxobutanoate. (S)-2-Aminobutanoate + 2-Oxoglutarate <=> 2-Oxobutanoate + L-Glutamate (R10991, EC 2.6.1.42). Catalysed by branched-chain amino acid aminotransferase: GZL_02921, GZL_03213, GZL_07149.
  (S)-2-Aminobutanoate <=> gamma-L-Glutamyl-L-2-aminobutyrate. ATP + L-Glutamate + (S)-2-Aminobutanoate <=> ADP + Orthophosphate + gamma-L-Glutamyl-L-2-aminobutyrate (R10993, EC 6.3.2.2). Catalysed by glutamate---cysteine ligase: GZL_01887.
  (R)-Lipoate <=> Enzyme N6-(lipoyl)lysine. ATP + (R)-Lipoate + [Lipoyl-carrier protein]-L-lysine <=> Protein N6-(lipoyl)lysine + AMP + Diphosphate (R11143, EC 6.3.1.20). Catalysed by lipoate---protein ligase: GZL_02546.
  (R)-Lipoate <=> Lipoylprotein. ATP + (R)-Lipoate + Glycine cleavage system H <=> Lipoylprotein + AMP + Diphosphate (R12433, EC 6.3.1.20). Catalysed by lipoate---protein ligase: GZL_02546.
  Dihydrolipoate <=> Dihydrolipoyl-AMP. ATP + Dihydrolipoate <=> Dihydrolipoyl-AMP + Diphosphate (R12434). Catalysed by lipoate---protein ligase: GZL_02546.
  Bilirubin <=> Biliverdin. Bilirubin + Oxidised coenzyme F420-(gamma-Glu)n <=> Biliverdin + Reduced coenzyme F420-(gamma-Glu)n (R12481, EC 1.3.98.-). Catalysed by F420H(2)-dependent biliverdin reductase: GZL_04832.
  Daidzin <=> Daidzein. Daidzin + H2O <=> Daidzein + beta-D-Glucose (R13051, EC 3.2.1.21). Catalysed by beta-glucosidase: GZL_01716, GZL_03699, GZL_06093; beta-glucosidase: GZL_05871.
  2-Aminoethylphosphonate <=> Phosphonoacetaldehyde. 2-Aminoethylphosphonate + Oxygen + H2O <=> Phosphonoacetaldehyde + Ammonia + Hydrogen peroxide (R13389, EC 1.5.3.27). Catalysed by 2-(methylaminoethyl)phosphonate oxidase: GZL_05595.
  Acyl-[acyl-carrier protein] + Malonyl-[acyl-carrier protein] <=> 3-Oxoacyl-[acyl-carrier protein] + CO2 + Acyl-carrier protein (R02768, EC 2.3.1.179). Catalysed by 3-oxoacyl-[acyl-carrier-protein] synthase II: GZL_00242, GZL_00530, GZL_01503, GZL_06098, GZL_06862, GZL_08638, GZL_09029.
  1,3,4,6-Tetrachloro-1,4-cyclohexadiene + H2O <=> 2,4,5-Trichloro-2,5-cyclohexadiene-1-ol + Hydrochloric acid (R05369, EC 3.8.1.5). Catalysed by haloalkane dehalogenase: GZL_08308.
  2,4,5-Trichloro-2,5-cyclohexadiene-1-ol + H2O <=> 2,5-Dichloro-2,5-cyclohexadiene-1,4-diol + Hydrochloric acid (R05370, EC 3.8.1.5). Catalysed by haloalkane dehalogenase: GZL_08308.

Other genes on the map
  GZL_05326: Stearoyl-CoA 9-desaturase [K00507; EC 1.14.19.1]
  GZL_03379: ATP synthase F0 C A subunit [K02108]
  GZL_03377: ATP synthase F0 C B subunit [K02109]
  GZL_03378: ATP synthase F0 C C subunit [K02110]
  GZL_03375: ATP synthase F1 C alpha subunit [K02111; EC 7.1.2.2, 7.2.2.1]
  GZL_03373: ATP synthase F1 C beta subunit [K02112; EC 7.1.2.2, 7.2.2.1]
  GZL_03376: F0F1 ATP synthase subunit delta [K02113]
  GZL_03372: ATP synthase epsilon chain [K02114]
  GZL_03374: ATP synthase subunit gamma protein [K02115]
  GZL_06165: cytochrome c oxidase C subunit I [K02274; EC 7.1.1.9]
  GZL_06367: cytochrome c oxidase C subunit I [K02274; EC 7.1.1.9]
  GZL_06769: cytochrome c oxidase C subunit I [K02274; EC 7.1.1.9]
  GZL_08564: cytochrome c oxidase C subunit I [K02274; EC 7.1.1.9]
  GZL_06366: cytochrome c oxidase C subunit II [K02275; EC 7.1.1.9]
  GZL_06371: cytochrome c oxidase subunit III [K02276; EC 7.1.1.9]
  GZL_03471: glucosamine-6-phosphate isomerase [K02564; EC 3.5.99.6]
  GZL_06429: putative cell wall biosynthesis protein [K03587; EC 3.4.16.4]
  GZL_00601: FAD-dependent pyridine nucleotide-disulfide oxidoreductase [K03885; EC 1.6.5.9]
  GZL_04915: putative NADH dehydrogenase [K03885; EC 1.6.5.9]
  GZL_05367: FAD-dependent pyridine nucleotide-disulfide oxidoreductase [K03885; EC 1.6.5.9]
  GZL_08855: dehydrogenase [K03885; EC 1.6.5.9]
  GZL_08857: putative NADH dehydrogenase II [K03885; EC 1.6.5.9]
  GZL_06372: cytochrome C heme-binding subunit [K03889; EC 7.1.1.8]
  GZL_06373: ubiquinol-cytochrome c reductase iron-sulfur 'Rieske' subunit [K03890; EC 7.1.1.8]
  GZL_06374: ubiquinol-Cytochrome c reductase cytochrome b subunit [K03891; EC 7.1.1.8]
  GZL_03399: penicillin-binding protein [K05364]
  GZL_03750: Peptidoglycan glycosyltransferase [K05364]
  GZL_04705: penicillin-binding protein transpeptidase [K05364]
  GZL_05797: penicillin-binding protein transpeptidase [K05364]
  GZL_03638: penicillin-binding protein [K05366; EC 2.4.99.28, 3.4.16.4]
  GZL_05804: penicillin-binding protein 2 [K05515; EC 3.4.16.4]
  GZL_01525: D-alanyl-D-alanine carboxypeptidase [K07258; EC 3.4.16.4]
  GZL_01950: D-alanyl-D-alanine carboxypeptidase [K07258; EC 3.4.16.4]
  GZL_03842: peptidase S11 D-alanyl-D-alanine carboxypeptidase 1 [K07258; EC 3.4.16.4]
  GZL_04995: peptidase S11 D-alanyl-D-alanine carboxypeptidase 1 [K07258; EC 3.4.16.4]
  GZL_05199: putative D-alanyl-D-alanine carboxypeptidase [K07258; EC 3.4.16.4]
  GZL_04281: D-alanyl-D-alanine carboxypeptidase/D-alanyl-D-alanine-endopeptidase [K07259; EC 3.4.16.4, 3.4.21.-]
  GZL_00633: integral membrane protein [K14340; EC 2.4.1.-]
  GZL_02138: integral membrane protein [K14340; EC 2.4.1.-]
  GZL_05200: hypothetical protein [K14340; EC 2.4.1.-]
  GZL_03923: DoxX family protein [K16937; EC 1.8.5.2]
  GZL_04439: hypothetical protein [K16937; EC 1.8.5.2]
  GZL_02226: NADH-FMN oxidoreductase [K21297; EC 1.5.1.36]
  GZL_02917: NADH-FMN oxidoreductase [K21297; EC 1.5.1.36]
  GZL_01189: secreted acid phosphatase [K21302; EC 3.1.3.64]
  GZL_00668: phosphoserine phosphatase [K21830; EC 3.1.3.75]
  GZL_06368: integral membrane protein [K27109; EC 7.1.1.9]

Modules complete in this genome
  Valine/isoleucine biosynthesis, pyruvate => valine / 2-oxobutanoate => isoleucine (M00019)
  Serine biosynthesis, glycerate-3P => serine (M00020)
  GABA (gamma-Aminobutyrate) shunt (M00027)
  Riboflavin biosynthesis, plants and bacteria, GTP => riboflavin/FMN/FAD (M00125)
  C10-C20 isoprenoid biosynthesis, bacteria (M00364)
  C10-C20 isoprenoid biosynthesis, archaea (M00365)
  Histidine biosynthesis, PRPP => histidine (M00026)
  Ornithine biosynthesis, glutamate => ornithine (M00028)
  Methionine degradation (M00035)
  De novo purine biosynthesis, PRPP + glutamine => IMP (M00048)
  Adenine ribonucleotide biosynthesis, IMP => ADP,ATP (M00049)
  Guanine ribonucleotide biosynthesis, IMP => GDP,GTP (M00050)
  Pyrimidine ribonucleotide biosynthesis, UMP => UDP/UTP,CDP/CTP (M00052)
  Ectoine biosynthesis, aspartate => ectoine (M00033)
  Deoxyribonucleotide biosynthesis, ADP/GDP/CDP/UDP => dATP/dGTP/dCTP/dUTP (M00053)
  Leucine degradation, leucine => acetoacetate + acetyl-CoA (M00036)
  beta-Oxidation, acyl-CoA synthesis (M00086)
  Cysteine biosynthesis, homocysteine + serine => cysteine (M00338)
  NADH:quinone oxidoreductase, prokaryotes (M00144)
  Succinate dehydrogenase, prokaryotes (M00149)
  Citrate cycle, first carbon oxidation, oxaloacetate => 2-oxoglutarate (M00010)
  Citrate cycle, second carbon oxidation, 2-oxoglutarate => oxaloacetate (M00011)
  Glyoxylate cycle (M00012)
  Glycolysis, core module involving three-carbon compounds (M00002)
  Gluconeogenesis, oxaloacetate => fructose-6P (M00003)
  Pentose phosphate pathway (Pentose phosphate cycle) (M00004)
  PRPP biosynthesis, ribose-5P => PRPP (M00005)
  Pentose phosphate pathway, oxidative phase, glucose-6P => ribulose-5P (M00006)
  Glycolysis (Embden-Meyerhof pathway), glucose => pyruvate (M00001)
  NAD biosynthesis, aspartate => quinolinate => NAD (M00115)
  Pentose phosphate pathway, non-oxidative phase, fructose-6P => ribose-5P (M00007)
  Citrate cycle (TCA cycle, Krebs cycle) (M00009)
  Proline biosynthesis, glutamate => proline (M00015)
  Lysine biosynthesis, succinyl-DAP pathway, aspartate => lysine (M00016)
  Threonine biosynthesis, aspartate => homoserine => threonine (M00018)
  Coenzyme A biosynthesis, pantothenate => CoA (M00120)
  Cobalamin biosynthesis, cobyrinate a,c-diamide => cobalamin (M00122)
  Biotin biosynthesis, pimeloyl-ACP/CoA => biotin (M00123)
  C5 isoprenoid biosynthesis, non-mevalonate pathway (M00096)
  Propanoyl-CoA metabolism, propanoyl-CoA => succinyl-CoA (M00741)
  Assimilatory sulfate reduction, sulfate => H2S (M00176)
  Type II polyketide backbone biosynthesis, acyl-CoA + malonyl-CoA => polyketide (M00778)
  Purine degradation, xanthine => urea (M00546)
  Cytochrome bc1 complex respiratory unit (M00151)
  Cytochrome c oxidase, prokaryotes (M00155)
  Betaine biosynthesis, choline => betaine (M00555)
  Glycine cleavage system (M00621)
  Galactose degradation, Leloir pathway, galactose => alpha-D-glucose-1P (M00632)
  UDP-Gal biosynthesis, Gal => UDP-Gal (M00554)
  Isoleucine biosynthesis, threonine => 2-oxobutanoate => isoleucine (M00570)
  F-type ATPase, prokaryotes and chloroplasts (M00157)
  Phosphate acetyltransferase-acetate kinase pathway, acetyl-CoA => acetate (M00579)
  Leucine biosynthesis, 2-oxoisovalerate => 2-oxoisocaproate (M00432)
  Fatty acid biosynthesis, elongation (M00083)
  CAM (Crassulacean acid metabolism), dark (M00168)
  Pyruvate oxidation, pyruvate => acetyl-CoA (M00307)
  beta-Oxidation (M00087)
  Phosphatidylcholine (PC) biosynthesis, PE => PC (M00091)
  Phosphatidylethanolamine (PE) biosynthesis, PA => PS => PE (M00093)
  Arginine biosynthesis, ornithine => arginine (M00844)
  Siroheme biosynthesis, glutamyl-tRNA => siroheme (M00846)
  dTDP-L-Rha biosynthesis, Glc-1P => dTDP-L-Rha (M00793)
  Lipoic acid biosynthesis, plants and bacteria, octanoyl-ACP => dihydrolipoyl-E2/H (M00881)
  Pyrimidine deoxyribonucleotide biosynthesis, UDP => dTTP (M00938)
  Proline degradation, proline => glutamate (M00970)
  Proline metabolism (M00972)
  Heme biosynthesis, bacteria, glutamyl-tRNA => coproporphyrin III => heme (M00926)
  UDP-GlcNAc biosynthesis, prokaryotes, Fru-6P => UDP-GlcNAc (M00909)
  Adenine ribonucleotide degradation, AMP => Urate (M00958)
  Pyridoxal phosphate biosynthesis, R5P + glyceraldehyde-3P + glutamine => pyridoxal-P (M00916)
  Menaquinone biosynthesis, futalosine pathway (M00930)
  UDP-MurNAc biosynthesis, Fru-6P => UDP-MurNAc (M00995)
  Ornithine-ammonia cycle (M00978)
  GDP-D-Rha4N biosynthesis, Fru-6P => GDP-D-Rha4N (M01006)
  UDP-Galf biosynthesis, UDP-Glc => UDP-Galf (M01004)
  GDP-Man biosynthesis, Fru-6P => GDP-Man (M01000)

Related pathways
  Glycolysis / Gluconeogenesis; Citrate cycle (TCA cycle); Pentose phosphate pathway; Pentose and glucuronate interconversions; Fructose and mannose metabolism; Galactose metabolism; Ascorbate and aldarate metabolism; Fatty acid biosynthesis; Fatty acid degradation; Mycolic acid biosynthesis; Steroid biosynthesis; Ubiquinone and other terpenoid-quinone biosynthesis; Oxidative phosphorylation; Arginine biosynthesis; Purine metabolism; Pyrimidine metabolism; Alanine, aspartate and glutamate metabolism; Tetracycline biosynthesis; Glycine, serine and threonine metabolism; Monobactam biosynthesis; Cysteine and methionine metabolism; Valine, leucine and isoleucine degradation; Valine, leucine and isoleucine biosynthesis; Lysine biosynthesis; Lysine degradation; Penicillin and cephalosporin biosynthesis; Arginine and proline metabolism; Carbapenem biosynthesis; Histidine metabolism; Tyrosine metabolism; Phenylalanine metabolism; Chlorocyclohexane and chlorobenzene degradation; Benzoate degradation; Fluorobenzoate degradation; Tryptophan metabolism; Phenylalanine, tyrosine and tryptophan biosynthesis; Novobiocin biosynthesis; Phenazine biosynthesis; beta-Alanine metabolism; Taurine and hypotaurine metabolism; Phosphonate and phosphinate metabolism; Selenocompound metabolism; Cyanoamino acid metabolism; D-Amino acid metabolism; Glutathione metabolism; Starch and sucrose metabolism; Other glycan degradation; Other types of O-glycan biosynthesis; Mannose type O-glycan biosynthesis; Amino sugar and nucleotide sugar metabolism; Streptomycin biosynthesis; Polyketide sugar unit biosynthesis; Acarbose and validamycin biosynthesis; Lipopolysaccharide biosynthesis; O-Antigen nucleotide sugar biosynthesis; O-Antigen repeat unit biosynthesis; Exopolysaccharide biosynthesis; Peptidoglycan biosynthesis; Teichoic acid biosynthesis; Glycerolipid metabolism; Inositol phosphate metabolism; Glycerophospholipid metabolism; Arabinogalactan biosynthesis - Mycobacterium; alpha-Linolenic acid metabolism; Sphingolipid metabolism; Pyruvate metabolism; Xylene degradation; Toluene degradation; Chloroalkane and chloroalkene degradation; Naphthalene degradation; Aminobenzoate degradation; Glyoxylate and dicarboxylate metabolism; Nitrotoluene degradation; Propanoate metabolism; Styrene degradation; Butanoate metabolism; C5-Branched dibasic acid metabolism; One carbon pool by folate; Methane metabolism; Carbon fixation by Calvin cycle; Other carbon fixation pathways; Thiamine metabolism; Riboflavin metabolism; Vitamin B6 metabolism; Nicotinate and nicotinamide metabolism; Pantothenate and CoA biosynthesis; Biotin metabolism; Lipoic acid metabolism; Folate biosynthesis; Porphyrin metabolism; Terpenoid backbone biosynthesis; Limonene degradation; Carotenoid biosynthesis; Pinene, camphor and geraniol degradation; Sesquiterpenoid and triterpenoid biosynthesis; Nitrogen metabolism; Sulfur metabolism; Caprolactam degradation; Degradation of flavonoids; Steroid degradation; Biosynthesis of various other secondary metabolites; Biosynthesis of various antibiotics; Biosynthesis of various plant secondary metabolites; Biosynthesis of unsaturated fatty acids; Biosynthesis of siderophore group nonribosomal peptides; Biosynthesis of vancomycin group antibiotics; Biosynthesis of type II polyketide backbone; Biosynthesis of type II polyketide products; Biosynthesis of enediyne antibiotics
